One subsystem of iCTH736 (maranasgroup/iCTH669), a genome-scale metabolic model of an organism or community that the file does not name: 3 reactions and 4 genes.
The model file names no subsystems; reactions are grouped by the subsystem or pathway that their identifiers have in BiGG, VMH, KEGG or MetaCyc, so a group may be only a fragment of its pathway.

1. Isocitrate:NADP+ oxidoreductase (decarboxylating), EC 1.1.1.42
   Isocitrate_c + NADP_c → H plus c + NADPH_c + Oxalosuccinate_c  (cytosol)
   Genes: CLO1313_RS09840_CDS_1 [CLO1313_RS09840]
   Rhea 25588, 25589, 25590, 25591; KEGG R01899; MetaNetX MNXR35657

2. oxalosuccinate carboxy-lyase (2-oxoglutarate-forming), EC 1.1.1.42
   H plus c + Oxalosuccinate_c → 2 Oxoglutarate c + CO2_c  (cytosol)
   Genes: CLO1313_RS09840_CDS_1 [CLO1313_RS09840]
   KEGG R00268

3. 2-oxoglutarate:ferredoxin oxidoreductase (decarboxylating), EC 1.2.7.3
   2 Oxoglutarate c + CoA_c + 2 Oxidizedferredoxin_c → CO2_c + 2 Reducedferredoxin_c + H plus c + Succinyl CoA c  (cytosol)
   Genes: CLO1313_RS06865_CDS_1 [CLO1313_RS06865] or CLO1313_RS06855_CDS_1 [CLO1313_RS06855] or CLO1313_RS06870_CDS_1 [CLO1313_RS06870]
   KEGG R01197; MetaNetX MNXR3972

Genes: CLO1313_RS09840_CDS_1, CLO1313_RS06865_CDS_1, CLO1313_RS06855_CDS_1, CLO1313_RS06870_CDS_1

Subsystem: Citrate cycle (TCA cycle)